One subsystem of Stanieria-Cyanosphaera (paromita98/RECONSTRUCTION-OF-GENOME-SCALE-METABOLIC-MODEL), a genome-scale metabolic model of Stanieria cyanosphaera: 9 reactions and 1 gene.

- NADP + Pyridoxol <-> H+ + NADPH + Pyridoxal in the cytosol. Pyridoxine:NADP+ 4-oxidoreductase (EC 1.1.1.65), no gene assigned.
- ATP + Pyridoxal -> H+ + ADP + Pyridoxal phosphate in the cytosol. ATP:pyridoxal 5'-phosphotransferase (EC 2.7.1.35), no gene assigned.
- NAD + Pyridoxine phosphate <-> H+ + NADH + Pyridoxal phosphate in the cytosol. pyridoxine 5'-phosphate oxidase (anaerboic (EC 1.4.3.5), encoded by NC_019748_1_901954_901328.
- H2O + O2 + PM -> H2O2 + NH3 + Pyridoxal in the cytosol. Pyridoxamine:oxygen oxidoreductase (deaminating) (EC 1.4.3.5), encoded by NC_019748_1_901954_901328.
- O2 + Pyridoxol -> H2O2 + Pyridoxal in the cytosol. Pyridoxine:oxygen oxidoreductase (deaminating) (EC 1.4.3.5), encoded by NC_019748_1_901954_901328.
- ATP + Pyridoxol -> H+ + ADP + Pyridoxine phosphate in the cytosol. ATP:pyridoxine 5'-phosphotransferase (EC 2.7.1.35), no gene assigned.
- O2 + Pyridoxine phosphate -> H2O2 + Pyridoxal phosphate in the cytosol. Pyridoxine 5-phosphate:oxygen oxidoreductase (deaminating) (EC 1.4.3.5), encoded by NC_019748_1_901954_901328.
- ATP + PM -> H+ + ADP + Pyridoxamine phosphate in the cytosol. ATP:pyridoxal 5'-phosphotransferase (EC 2.7.1.35), no gene assigned.
- H2O + O2 + Pyridoxamine phosphate -> H2O2 + NH3 + Pyridoxal phosphate in the cytosol. Pyridoxamine-5'-phosphate:oxygen oxidoreductase (deaminating) (EC 1.4.3.5), encoded by NC_019748_1_901954_901328.

Subsystem: pyridoxal 5'-phosphate salvage I